One subsystem of reduced_model_S15 (LewisLabUCSD/iCHO3K), a genome-scale metabolic model of an organism or community that the file does not name: 245 reactions.

Boundary reactions, extracellular space, both ways: cholesteryl docosahexanoate, cholesterol-ester (22:6, delta 4,7,10,13,16,19); 11-deoxycortisol; 11-deoxycorticosterone; 17alpha-hydroxypregnenolone; 1-alpha,25-dihydroxyvitamin d3; 3-Hydroxydecanedioic acid; 7-ketolithocholate; 5alpha-pregnane-3,20-dione; 2-methoxyestrone; 2-methoxyestradiol-17beta; chenodeoxycholic acid-3glucuronide, cdca-3g; 17alpha-hydroxypregnenolone sulfate; 11-Dehydro-thromboxane B2; 5alpha-androstane-3alpha,17beta-diol; allopregnanolone; 7,8-dihydrobiopterin; 5,15-dihete; deoxycholic acid-24glucuronide, cda-24g; dopamine-3-o-glucuronide; dopamine-4-o-glucuronide; 16alpha-hydroxydehydroepiandrosterone; 5-s-cysteinylglycine dopa; glutarate; ldl (low-density lipoprotein); ldl-remnant (low-density lipoprotein); homovanillate; lithocholic acid-24glucuronide, cdca-24g; lithocholic acid-3glucuronide, cdca-3g; n-acetylneuraminate; n-acetylneuraminosyl-d-galactosyl-n-acetyl-d-galactosaminyl-(n-acetylneuraminosyl)-d-galactosyl-d-glucosylceramide dianion; gd2; gm1b; keto-phenylpyruvate; pregnenolone; 5beta-cholestane-3alpha,7alpha,26-triol; 10-formyltetrahydrofolate; 10-formyltetrahydrofolate-[glu](7); 1 methylnicotinamide c7h9n2o; 2 hydroxybutyrate c4h7o3; 2-hydroxyphenylacetate; 3,4-dihydroxyphenylethyleneglycol; 3,4-dihydroxy-l-phenylalanine; L-Dopa; 3',5'-cyclic gmp; 4-aminobutanoate; 4-aminobutanal; 4hdebrisoquine c; trans 4 hydroxy l proline c5h9no3; 4-methylpentanal; 4mtolbutamide c; 5alpha-dihydrotestosterone glucuronide; 5-formyltetrahydrofolate; 5-methyltetrahydrofolate; haxglutamyl folate (dhf); heptaglutamyl folate (dhf); heptaglutamyl folate (thf); Acetone; n-acetyl-d-glucosamine; adp c10h12n5o10p2; 1-alkyl 2-lysoglycerol 3-phosphocholine; beta-alanine; d-alanyl-d-alanine; aldstrn c; androsterone glucuronide; antipyrene c; aquacob(iii)alamin; l-arabinose; l-argininium(1+); d-aspartate(1-); (r)-3-hydroxybutanoate; bilirubin beta-diglucuronide; biocyt c; biotin; beta-tocopherol; (5z,9e,14z)-(8xi,11r,12s)-11,12-epoxy-8-hydroxyicosa-5,9,14-trienoate; camp c10h11n5o6p; alloxan; alpha-Cehc; gama-carboxyethyl-hydroxychroman; hypothiocyanite; hypochlorous acid; alpha-cehc-glucuronide; gama-cehc-glucuronide; chloride; cmp c9h12n3o8p; carbon monoxide; coumarin; 2h-1-benzopyran-2-one; coproporphyrinogen i; creatine cytosol; cervonic acid, c22:6 n-3; chondroitin sulfate e (galnac4,6dis-glca) proteoglycan; hydrogen cyanide; deoxycholate; debrisoquine c; dgmp c10h12n5o7p; dgtp c10h12n5o13p3; 3alpha,7alpha-dihydroxy-5beta-cholestanate; 7,8-dihydrofolate; digalactosylceramidesulfate; dmantipyrine c; 2,6 dimethylheptanoyl carnitine; ebastine c; hydroxylated ebastine; 17beta-estradiol 3-glucosiduronic acid; 16-glucuronide-estriol; estrone 3-glucosiduronic acid; ethanol; iron (fe3+); fmn c17h19n4o9p; iv3-a-neuac,iii3-a-fuc-nlc4cer; iv3-a-neu5ac,iii4-a-fuc-lc4cer; (gal)4 (glc)1 (glcnac)3 (lfuc)3 (cer)1 (13 - 14); gal-glcnac-gal globoside; (gal)4 (glc)1 (glcnac)2 (lfuc)1 (cer)1 (14); galactitol; d-glucosamine; d-glucuronate; gamma-glutamyl-beta-cyanoalanine; glycine betaine; (s)-glycerate; glycylglycine c4h8n2o3; glycylleucine; glycylproline; glycylsarcosine; gq1balpha; oxidized glutathione; gtp c10h12n5o14p3; guanine; apoa1; chitobiose; 3-keto-beta-d-galactose; lactose-6p; galactosylglycerol; 3-ketolactose; uroporphyrinogen i(8-); gamma-glutamyl-3-aminopropiononitrile; gm4-pool; gm2-pool; gm1-pool; lithocholate; prostaglandin a2; prostaglandin e3; umbelliferone; 7-hydroxy-2h-1-benzopyran-2-one; l-histidine; hypoxanthine; iodide; l-iduronate; idp c10h11n4o11p2; l-isoleucine; imp c10h11n4o8p; indole 3 acetate c10h8no2.
Boundary reactions, extracellular space, both ways: keratan sulfate i; (r)-lactate; l-cystine; leukotriene b4(1-); leukotriene c4 er; leucylleucine; limnen c; l-kynurenine; Linoleic Acid; maltopentaose; d-mannose; l-methionine; n-acetyl-beta-d-glucosaminyl-1,2-alpha-d-mannosyl-1,3-(n-acetyl-beta-d-glucosaminyl-1,2-alpha-d-mannosyl-1,6)-(n-acetyl-beta-d-glucosaminyl-1,4)-beta-d-mannosyl-1,4-n-acetyl-beta-d-glucosaminyl-r; nicotinamide; naphthalene; o2; 9-o-acetylated gd3; 9-o-acetylated gt3; hydroxide ion ho; naphthalene epoxide; oxalate; 1-alkyl 2-acteylglycerol 3-phosphocholine; peptidyl-l-lysine; perillyl alcohol; protoheme c34h30fen4o4; phytanic acid; l-prolinylglycine; prostaglandin-b1; 5-phospho-alpha-d-ribose 1-diphosphate; ubiquinol-10; all-trans-retinol; retinoate; d-ribose; riboflavin c17h20n4o6; pa6; (s)-3-sulfonatolactate(2-); triglyceride; d-tagatose; taurodeoxycholate; thiamin monophosphate; thiamin triphosphate c12h16n4o10p3s; l-threonine; thymine c5h6n2o2; l-thyroxine; tolbutamide c; triiodothyronine; l-tryptophan; testosterone 3-glucosiduronic acid; ump c9h11n2o9p; uracil; urate c5h4n4o3; urea ch4n2o; Uridine 5'-triphosphate; l-valine; calciol; (+)-vitamin d3; omega hydroxy dodecanoate (n-c12:0); omega hydroxy tetradecanoate (n-c14:0); cholesterol ester; choline c5h14no; cholate c; 1-timnodnoyl-cholesterol, cholesterol-ester (20:5, delta 5,8,11,14,17); 1-gamma-linolenoyl-cholesterol, cholesterol-ester (18:3, delta 6, 9, 12); 7alpha,12alpha-dihydroxycholest-4-en-3-one; 17alpha-hydroxyprogesterone; 5alpha-androstane-3,17-dione; androst-4-ene-3,17-dione; n(1)-acetylspermidine; 2-hydroxyestradiol-17beta; cholic acid-24glucuronide, ca-24g; chenodeoxycholic acid-24glucuronide, cdca-24g; 5-s-glutathionyl-dopamine; 21-hydroxyallopregnanolone; (+-)-5-hydroxy-6e,8z,11z,14z,17z-eicosapentaenoic acid; 18r-hydroxy-5z,8z,11z,14z,16e-eicosapentaenoic acid; deoxycholic acid-3glucuronide, cda-3g; hyocholic acid-24glucuronide, hca-24g; hyocholic acid-6glucuronide, hca-6g; hyodeoxycholic acid-24glucuronide, hdca-24g; hyodeoxycholic acid-6glucuronide, hdca-6g; n-acetyl-d-galactosamine; hdl (high-density lipoprotein); hdl-remnant (high-density lipoprotein); pregnenolone sulfate; 3-Hydroxy-Adipate; 7z,10z-hexadecadienoic acid; 3-hydroxy butyryl carnitine; 3-hydroxydodecanoylcarnitine; 3-hydroxydecanoylcarnitine; 3-hydroxyhexadecanoylcarnitine; 3-hydroxy-tetradecanoyl carnitine; tiglyl carnitine; (e)-2-methylbut-2-enoyl carnitin; isovaleryl carnitine; (z,z,z)-7,10,13-hexadecatrienoic acid; trans-delta-2-heptadecanoic acid; trans,cis,cis-2,11,14-eicosatrienoic acid.

Subsystem: EXTRACELLULAR EXCHANGE